Cardiolipin Biosynthesis CL(22:5(7Z,10Z,13Z,16Z,19Z)/16:1(9Z)/18:2(9Z,12Z)/18:4(6Z,9Z,12Z,15Z)) (SMP0689934)

Organism: Rattus norvegicus
Category: Metabolite Pathway / Metabolic

Summary
Cardiolipin (CL) is an important component of the inner mitochondrial membrane where it constitutes about 20% of the total lipid composition. It is essential for the optimal function of numerous enzymes that are involved in mitochondrial energy metabolism (Wikipedia). Cardiolipin biosynthesis occurs mainly in the mitochondria, but there also exists an alternative synthesis route for CDP-diacylglycerol that takes place in the endoplasmic reticulum. This second route may supplement this pathway. All membrane-localized enzymes are coloured dark green in the image. First, dihydroxyacetone phosphate (or glycerone phosphate) from glycolysis is used by the cytosolic enzyme glycerol-3-phosphate dehydrogenase [NAD(+)] to synthesize sn-glycerol 3-phosphate. Second, the mitochondrial outer membrane enzyme glycerol-3-phosphate acyltransferase esterifies an acyl-group to the sn-1 position of sn-glycerol 3-phosphate to form 1-acyl-sn-glycerol 3-phosphate (lysophosphatidic acid or LPA). Third, the enzyme 1-acyl-sn-glycerol-3-phosphate acyltransferase converts LPA into phosphatidic acid (PA or 1,2-diacyl-sn-glycerol 3-phosphate) by esterifying an acyl-group to the sn-2 position of the glycerol backbone. PA is then transferred to the inner mitochondrial membrane to continue cardiolipin synthesis. Fourth, magnesium-dependent phosphatidate cytidylyltransferase catalyzes the conversion of PA into CDP-diacylglycerol. Fifth, CDP-diacylglycerol--glycerol-3-phosphate 3-phosphatidyltransferase synthesizes phosphatidylglycerophosphate (PGP). Sixth, phosphatidylglycerophosphatase and protein-tyrosine phosphatase dephosphorylates PGP to form phosphatidylglycerol (PG). Last, cardiolipin synthase catalyzes the synthesis of cardiolipin by transferring a phosphatidyl group from a second CDP-diacylglycerol to PG. It requires a divalent metal cation cofactor.

References
PMID 15057822, PMID 22673903, PMID 15489334, PMID 15632090